# Nitrogen cycle - Pseudofrankia inefficax
KEGG pathway fri01310
Organism: Pseudofrankia inefficax (Prokaryotes > Bacteria > Actinomycetota > Pseudofrankia)
The steps and any description are KEGG's general ones. This genome's genes are matched to them by orthology.
Class: Pathway map

## Reactions
  Nitrite => Ammonia. Ammonia + 3 NAD+ + 2 H2O <=> Nitrite + 3 NADH + 3 H+ (R00787, EC 1.7.1.15). Catalysed by nitrite reductase (NADH) large subunit: FraEuI1c_4513; nitrite reductase (NADH) small subunit: FraEuI1c_4514.
